Paracoccus_denitrificans_strain_DSM_413_SEED_model (Riemer1818/cattlelyst_models_2021): Streptomycin biosynthesis
Organism: Paracoccus denitrificans
8 reactions and 10 genes.
The model file names no subsystems; reactions are grouped by the subsystem or pathway that their identifiers have in BiGG, VMH, KEGG or MetaCyc, so a group may be only a fragment of its pathway.

- Glucose-1-phosphate + TTP ⇌ PPi + dTDPglucose in the cytosol_0. dTTP:alpha-D-glucose-1-phosphate thymidylyltransferase (EC 2.7.7.24), encoded by fig|266.10.peg.4545.
- dTDPglucose → H2O + dTDP-4-oxo-6-deoxy-D-glucose in the cytosol_0. dTDPglucose 4,6-hydro-lyase (EC 4.2.1.46), encoded by fig|266.10.peg.4543.
- dTDP-4-oxo-6-deoxy-D-glucose ⇌ dTDP-4-oxo-L-rhamnose in the cytosol_0. dTDP-4-dehydro-6-deoxy-D-glucose 3,5-epimerase (EC 5.1.3.13), encoded by fig|266.10.peg.4542.
- NADP + dTDP-rhamnose ⇌ NADPH + H+ + dTDP-4-oxo-L-rhamnose in the cytosol_0. dTDP-6-deoxy-L-mannose:NADP+ 4-oxidoreductase (EC 1.1.1.133), encoded by fig|266.10.peg.4544 or fig|266.10.peg.4544.
- Pyruvate + 1D-1-Guanidino-3-amino-1,3-dideoxy-scyllo-inositol ⇌ L-Alanine + 1D-1-Guanidino-1-deoxy-3-dehydro-scyllo-inositol in the cytosol_0. 1D 1 Guanidino 3 amino 1 3 dideoxy scyllo inositol pyruvate aminotransferase (EC 2.6.1.56), encoded by fig|266.10.peg.2152.
- H2O + Inositol 3-phosphate → Phosphate + L-Inositol in the cytosol_0. 1D myo Inositol 3 phosphate phosphohydrolase (EC 3.1.3.25), encoded by fig|266.10.peg.4871 or fig|266.10.peg.4257.
- NAD + L-Inositol ⇌ NADH + H+ + 2-Inosose in the cytosol_0. myo-Inositol:NAD+ 2-oxidoreductase (EC 1.1.1.18), encoded by fig|266.10.peg.3920 or fig|266.10.peg.3918.
- ATP + D-Glucose ⇌ ADP + H+ + D-glucose-6-phosphate in the cytosol_0. ATP:D-glucose 6-phosphotransferase (EC 2.7.1.1, 2.7.1.2), encoded by fig|266.10.peg.1082.